One subsystem of AGORA2 Helicobacter pylori HP250AFiii, a genome-scale metabolic model of Helicobacter pylori HP250AFiii, version 2.01: 3 reactions and 3 genes.
Reactions are grouped by the subsystem they have in other AGORA2 strains.

- Adenine + 5-Phospho-alpha-D-ribose 1-diphosphate → AMP + Diphosphate in the cytoplasm. Adenine Phosphoribosyltransferase (EC 2.4.2.7, 2.4.2.8), encoded by WP_001006105.1 or HMPREF1439_RS04975.
- Guanine + 5-Phospho-alpha-D-ribose 1-diphosphate → GMP + Diphosphate in the cytoplasm. Guanine Phosphoribosyltransferase (EC 2.4.2.22, 2.4.2.7, 2.4.2.8), encoded by HMPREF1439_RS05440.
- Hypoxanthine + 5-Phospho-alpha-D-ribose 1-diphosphate → IMP + Diphosphate in the cytoplasm. Hypoxanthine Phosphoribosyltransferase (Hypoxanthine) (EC 2.4.2.8), no gene assigned.

Genes: WP_001006105.1, HMPREF1439_RS04975, HMPREF1439_RS05440

Subsystem: Nucleotide salvage pathway